One subsystem of KBase model GCF_000183425.1, a genome-scale metabolic model of Marivirga tractuosa DSM 4126: 23 reactions and 28 genes.
The model file names no subsystems; reactions are grouped by the subsystem or pathway that their identifiers have in BiGG, VMH, KEGG or MetaCyc, so a group may be only a fragment of its pathway.

1. Lead (Pb+2) ABC transporter
   H2O [cytosol] + ATP [cytosol] + Pb [cytosol] → ADP [cytosol] + Phosphate [cytosol] + H+ [cytosol] + Pb [extracellular space]
   Genes: FTRAC_RS00275 and FTRAC_RS15550 and FTRAC_RS10300

2. chromate transport out via proton antiport, EC 2.A.51.-.-
   H+ [extracellular space] + chromate [cytosol] ⇌ H+ [cytosol] + chromate [extracellular space]
   Genes: FTRAC_RS08885

3. Ammonia transport via diffusion
   NH3 [extracellular space] ⇌ NH3 [cytosol]
   Genes: FTRAC_RS13975

4. cytochrome oxidase bo3 (ubiquinol-8: 2.5 protons)
   0.5 O2 [cytosol] + 2.5 H+ [cytosol] + Ubiquinol-8 [cytosol] → H2O [cytosol] + 2.5 H+ [extracellular space] + Ubiquinone-8 [cytosol]
   Genes: FTRAC_RS16240

5. riboflavin transport in via proton symport
   H+ [extracellular space] + Riboflavin [extracellular space] ⇌ H+ [cytosol] + Riboflavin [cytosol]
   Genes: FTRAC_RS01500

6. ATP phosphohydrolase (vitamin B12-importing), EC 3.6.3.33
   H2O [cytosol] + ATP [cytosol] + Vitamin B12r [extracellular space] → ADP [cytosol] + Phosphate [cytosol] + H+ [cytosol] + Vitamin B12r [cytosol]
   Genes: FTRAC_RS09560 and FTRAC_RS09565

7. glycine reversible transport via sodium symport
   Glycine [extracellular space] + Na+ [extracellular space] ⇌ Glycine [cytosol] + Na+ [cytosol]
   Genes: FTRAC_RS02230 and FTRAC_RS00185

8. ZN2t4
   Zn2+ [cytosol] + H+ [extracellular space] + K+ [extracellular space] ⇌ Zn2+ [extracellular space] + H+ [cytosol] + K+ [cytosol]
   Genes: FTRAC_RS06105 and FTRAC_RS11400

9. Proton sodium antiport
   H+ [cytosol] + Na+ [extracellular space] ⇌ H+ [extracellular space] + Na+ [cytosol]
   Genes: FTRAC_RS00385 or FTRAC_RS10395 or FTRAC_RS18220 or (FTRAC_RS00070 and FTRAC_RS18220)

10. cobalt transport in/out via permease (no H+)
   Co2+ [cytosol] ⇌ Co2+ [extracellular space]
   Genes: FTRAC_RS13955

11. chlorideion transport out via diffusion
   Cl- [cytosol] ⇌ Cl- [extracellular space]
   Genes: FTRAC_RS10780

12. cadminum transport out via antiport
   H+ [extracellular space] + K+ [extracellular space] + Cd2+ [cytosol] ⇌ H+ [cytosol] + K+ [cytosol] + Cd2+ [extracellular space]
   Genes: FTRAC_RS06105 and FTRAC_RS11400

13. sulfate transport in via proton symport, EC 2.A.53.-.-
   Sulfate [extracellular space] + H+ [extracellular space] ⇌ Sulfate [cytosol] + H+ [cytosol]
   Genes: FTRAC_RS00510

14. cytochrome-c oxidase (H+/e- = 2), EC 1.9.3.1
   0.5 O2 [cytosol] + 6 H+ [cytosol] + 2 Cytochrome c2+ [cytosol] ⇌ H2O [cytosol] + 4 H+ [extracellular space] + 2 Cytochrome c3+ [cytosol]
   Genes: FTRAC_RS18440

15. ABC-type manganese permease complex, EC 3.6.3.35, 3.A.1.15.-, 7.2.2.c
   H2O [cytosol] + ATP [cytosol] + Mn2+ [extracellular space] → ADP [cytosol] + Phosphate [cytosol] + Mn2+ [cytosol] + H+ [cytosol]
   Genes: FTRAC_RS03480 and FTRAC_RS03470 and FTRAC_RS03475 and FTRAC_RS03490

16. O2 transport via diffusion
   O2 [extracellular space] ⇌ O2 [cytosol]

17. Vitamin ABC transport
   H2O [cytosol] + ATP [cytosol] + Vitamin B12 [extracellular space] → ADP [cytosol] + Phosphate [cytosol] + H+ [cytosol] + Vitamin B12 [cytosol]
   Genes: FTRAC_RS09560 and FTRAC_RS09565

18. choline transport via proton symport
   H+ [extracellular space] + Choline [extracellular space] ⇌ H+ [cytosol] + Choline [cytosol]
   Genes: FTRAC_RS14515

19. CO2 transporter via diffusion
   CO2 [extracellular space] ⇌ CO2 [cytosol]

20. Copper transport via ABC system
   H2O [cytosol] + ATP [cytosol] + Cu2+ [extracellular space] → ADP [cytosol] + Phosphate [cytosol] + Cu2+ [cytosol] + H+ [cytosol]
   Genes: FTRAC_RS08085 and FTRAC_RS00275 and FTRAC_RS10600 and FTRAC_RS10300 and FTRAC_RS15550

21. Copper-transporting ATPase, EC 3.6.3.-, 3.6.3.4, 3.A.3.-.-
   H2O [cytosol] + ATP [cytosol] + Cu2+ [cytosol] → ADP [cytosol] + Phosphate [cytosol] + Cu2+ [extracellular space] + H+ [cytosol]
   Genes: FTRAC_RS08085 and FTRAC_RS00275 and FTRAC_RS10600 and FTRAC_RS10300 and FTRAC_RS15550

22. Mg2+-importing ATPase, EC 3.6.3.2, 7.2.2.m
   H2O [cytosol] + ATP [cytosol] + Mg [extracellular space] → ADP [cytosol] + Phosphate [cytosol] + H+ [cytosol] + Mg [cytosol]

23. magnesium transport in/out via permease (no H+), EC 1.A.35.-.-
   Mg [cytosol] ⇌ Mg [extracellular space]
   Genes: FTRAC_RS13955

Subsystem: Transport